Cardiolipin Biosynthesis CL(18:1(9Z)/18:2(9Z,12Z)/22:5(4Z,7Z,10Z,13Z,16Z)/18:4(6Z,9Z,12Z,15Z)) (SMP0292359)

Organism: Mus musculus
Category: Metabolite Pathway / Metabolic

Summary:
Cardiolipin (CL) is an important component of the inner mitochondrial membrane where it constitutes about 20% of the total lipid composition. It is essential for the optimal function of numerous enzymes that are involved in mitochondrial energy metabolism (Wikipedia). Cardiolipin biosynthesis occurs mainly in the mitochondria, but there also exists an alternative synthesis route for CDP-diacylglycerol that takes place in the endoplasmic reticulum. This second route may supplement this pathway. All membrane-localized enzymes are coloured dark green in the image. First, dihydroxyacetone phosphate (or glycerone phosphate) from glycolysis is used by the cytosolic enzyme glycerol-3-phosphate dehydrogenase [NAD(+)] to synthesize sn-glycerol 3-phosphate. Second, the mitochondrial outer membrane enzyme glycerol-3-phosphate acyltransferase esterifies an acyl-group to the sn-1 position of sn-glycerol 3-phosphate to form 1-acyl-sn-glycerol 3-phosphate (lysophosphatidic acid or LPA). Third, the enzyme 1-acyl-sn-glycerol-3-phosphate acyltransferase converts LPA into phosphatidic acid (PA or 1,2-diacyl-sn-glycerol 3-phosphate) by esterifying an acyl-group to the sn-2 position of the glycerol backbone. PA is then transferred to the inner mitochondrial membrane to continue cardiolipin synthesis. Fourth, magnesium-dependent phosphatidate cytidylyltransferase catalyzes the conversion of PA into CDP-diacylglycerol. Fifth, CDP-diacylglycerol--glycerol-3-phosphate 3-phosphatidyltransferase synthesizes phosphatidylglycerophosphate (PGP). Sixth, phosphatidylglycerophosphatase and protein-tyrosine phosphatase dephosphorylates PGP to form phosphatidylglycerol (PG). Last, cardiolipin synthase catalyzes the synthesis of cardiolipin by transferring a phosphatidyl group from a second CDP-diacylglycerol to PG. It requires a divalent metal cation cofactor.

References:
PMID 3027100, PMID 3755721, PMID 3015943, PMID 1721057, PMID 16682971, PMID 16141072